Glyoxylate and dicarboxylate metabolism - Methylorubrum extorquens PA1
KEGG pathway mex00630
Organism: Methylorubrum extorquens PA1 (Prokaryotes > Bacteria > Alphaproteobacteria > Methylorubrum)
The steps and any description are KEGG's general ones. This genome's genes are matched to them by orthology.
Class: Metabolism > Carbohydrate metabolism

## Propanoyl-CoA metabolism, propanoyl-CoA => succinyl-CoA (module M00741, complete in this genome)
1) Propanoyl-CoA => (S)-Methylmalonyl-CoA. ATP + Propanoyl-CoA + HCO3- <=> ADP + Orthophosphate + (S)-Methylmalonyl-CoA (R01859, EC 6.4.1.3). Catalysed by propionyl-CoA carboxylase alpha subunit: Mext_2996; propionyl-CoA carboxylase beta subunit: Mext_0282.
2) (S)-Methylmalonyl-CoA => (R)-Methylmalonyl-CoA. (R)-Methylmalonyl-CoA <=> (S)-Methylmalonyl-CoA (R02765, EC 5.1.99.1). Catalysed by methylmalonyl-CoA/ethylmalonyl-CoA epimerase: Mext_1069.
3) (R)-Methylmalonyl-CoA <=> Succinyl-CoA (R00833, EC 5.4.99.2). Catalysed by methylmalonyl-CoA mutase: Mext_4794, Mext_2388.

## Ethylmalonyl pathway (module M00373, partly present)
1) Acetyl-CoA => Acetoacetyl-CoA. 2 Acetyl-CoA <=> CoA + Acetoacetyl-CoA (R00238, EC 2.3.1.9). Catalysed by acetyl-CoA C-acetyltransferase: Mext_3244, Mext_3469.
2) Acetoacetyl-CoA => (R)-3-Hydroxybutanoyl-CoA. (R)-3-Hydroxybutanoyl-CoA + NADP+ <=> Acetoacetyl-CoA + NADPH + H+ (R01977, EC 1.1.1.36). Catalysed by acetoacetyl-CoA reductase: Mext_3470.
3) (R)-3-Hydroxybutanoyl-CoA => Crotonoyl-CoA. (R)-3-Hydroxybutanoyl-CoA <=> Crotonoyl-CoA + H2O (R03027, EC 4.2.1.55). Catalysed by 3-hydroxybutyryl-CoA dehydratase: Mext_3444.
4) Crotonoyl-CoA => (2S)-Ethylmalonyl-CoA. (2S)-Ethylmalonyl-CoA + NADP+ <=> Crotonoyl-CoA + CO2 + NADPH + H+ (R09291, EC 1.3.1.85). Catalysed by crotonyl-CoA carboxylase/reductase: Mext_0288.
5) (2S)-Ethylmalonyl-CoA <=> (2R)-Ethylmalonyl-CoA (R09979, EC 5.1.99.1). Catalysed by methylmalonyl-CoA/ethylmalonyl-CoA epimerase: Mext_1069.
6) (2R)-Ethylmalonyl-CoA <=> (2S)-Methylsuccinyl-CoA (R09292, EC 5.4.99.63). Catalysed by ethylmalonyl-CoA mutase: Mext_0290.
7) (2S)-Methylsuccinyl-CoA => 2-Methylfumaryl-CoA. (2S)-Methylsuccinyl-CoA + Electron-transferring flavoprotein <=> 2-Methylfumaryl-CoA + Reduced electron-transferring flavoprotein (R09293, EC 1.3.8.12). Catalysed by (2S)-methylsuccinyl-CoA dehydrogenase: Mext_2228.
8) 2-Methylfumaryl-CoA => L-erythro-3-Methylmalyl-CoA. L-erythro-3-Methylmalyl-CoA <=> 2-Methylfumaryl-CoA + H2O (R05076, EC 4.2.1.148). Catalysed by 2-methylfumaryl-CoA hydratase: Mext_3781.
9) L-erythro-3-Methylmalyl-CoA => Propanoyl-CoA + Glyoxylate. Propanoyl-CoA + Glyoxylate <=> L-erythro-3-Methylmalyl-CoA (R00934, EC 4.1.3.24). Catalysed by malyl-CoA/(S)-citramalyl-CoA lyase: Mext_1802, Mext_3917.
10) Glyoxylate <=> L-Malyl-CoA. L-Malyl-CoA <=> Acetyl-CoA + Glyoxylate (R00473, EC 4.1.3.24). Catalysed by malyl-CoA/(S)-citramalyl-CoA lyase: Mext_1802, Mext_3917.
11) L-Malyl-CoA => (S)-Malate. Reaction R10612. No gene is listed for this step.
12) From the product of step 9: Propanoyl-CoA => (S)-Methylmalonyl-CoA. Reaction R01859 (Mext_2996, Mext_0282), as in step 1 of module M00741.
13) (S)-Methylmalonyl-CoA => (R)-Methylmalonyl-CoA. Reaction R02765 (Mext_1069), as in step 2 of module M00741.
14) (R)-Methylmalonyl-CoA => Succinyl-CoA. Reaction R00833 (Mext_4794, Mext_2388), as in step 3 of module M00741.

## Photorespiration (module M00532, partly present)
1) D-Ribulose 1,5-bisphosphate => 2-Phosphoglycolate + 3-Phospho-D-glycerate. Reaction R03140. No gene is listed for this step.
2) 2-Phosphoglycolate => Glycolate. 2-Phosphoglycolate + H2O <=> Glycolate + Orthophosphate (R01334, EC 3.1.3.18). Catalysed by phosphoglycolate phosphatase: Mext_2296, Mext_2049, Mext_0280.
3) Glycolate + Oxygen <=> Glyoxylate + Hydrogen peroxide (R00475, EC 1.1.3.15). Catalysed by glycolate dehydrogenase FAD-linked subunit: Mext_0923; glycolate dehydrogenase FAD-binding subunit: Mext_4787; glycolate dehydrogenase iron-sulfur subunit: Mext_3151.
4) Hydrogen peroxide => Oxygen. 2 Hydrogen peroxide <=> Oxygen + 2 H2O (R00009, EC 1.11.1.6). Catalysed by catalase: Mext_0289, Mext_3210, Mext_0230, Mext_2314.
5) From the product of step 3: Glyoxylate + L-Glutamate => 2-Oxoglutarate + Glycine. Glycine + 2-Oxoglutarate <=> Glyoxylate + L-Glutamate (R00372, EC 2.6.1.44). Catalysed by alanine-glyoxylate transaminase / serine-glyoxylate transaminase / serine-pyruvate transaminase: Mext_1795, Mext_4200.
* Alternative to step 5: Glyoxylate => Glycine. L-Alanine + Glyoxylate <=> Pyruvate + Glycine (R00369, EC 2.6.1.44). Catalysed by alanine-glyoxylate transaminase / serine-glyoxylate transaminase / serine-pyruvate transaminase: Mext_1795, Mext_4200.
6) Glycine => L-Serine. 5,10-Methylenetetrahydrofolate + Glycine + H2O <=> Tetrahydrofolate + L-Serine (R00945, EC 2.1.2.1). Catalysed by glycine hydroxymethyltransferase: Mext_3171.
7) L-Serine + Glyoxylate <=> Hydroxypyruvate + Glycine (R00588, EC 2.6.1.45). Catalysed by alanine-glyoxylate transaminase / serine-glyoxylate transaminase / serine-pyruvate transaminase: Mext_1795, Mext_4200.
8) Hydroxypyruvate => D-Glycerate. D-Glycerate + NAD+ <=> Hydroxypyruvate + NADH + H+ (R01388, EC 1.1.1.26, 1.1.1.29). Catalysed by glyoxylate reductase: Mext_0421; glycerate dehydrogenase: Mext_1796.
9) D-Glycerate => 3-Phospho-D-glycerate. Reaction R01514. No gene is listed for this step.
10) From the product of step 7: Glycine => Ammonia. Glycine + Tetrahydrofolate + NAD+ <=> 5,10-Methylenetetrahydrofolate + Ammonia + CO2 + NADH + H+ (R01221, EC 1.4.1.27). Catalysed by glycine cleavage system P protein (glycine dehydrogenase): Mext_0853; dihydrolipoyl dehydrogenase: Mext_4080, Mext_2790, Mext_1648; glycine cleavage system T protein (aminomethyltransferase): Mext_0855; glycine cleavage system H protein: Mext_0854.

## Glyoxylate cycle (module M00012, partly present)
1) Acetyl-CoA + Oxaloacetate <=> Citrate. Citrate + CoA <=> Acetyl-CoA + H2O + Oxaloacetate (R00351, EC 2.3.3.1). Catalysed by citrate synthase: Mext_4680.
2) Citrate <=> cis-Aconitate. Citrate <=> cis-Aconitate + H2O (R01325, EC 4.2.1.3). Catalysed by aconitate hydratase: Mext_2637.
3) cis-Aconitate <=> Isocitrate. Isocitrate <=> cis-Aconitate + H2O (R01900, EC 4.2.1.3). Catalysed by aconitate hydratase: Mext_2637.
4) Isocitrate => Glyoxylate. Reaction R00479. No gene is listed for this step.
5) Acetyl-CoA + Glyoxylate => (S)-Malate. Reaction R00473 (Mext_1802, Mext_3917), as in step 10 of module M00373. Then: L-Malyl-CoA + H2O <=> (S)-Malate + CoA (R10612). No gene is listed for this reaction.
6) (S)-Malate <=> Oxaloacetate. (S)-Malate + NAD+ <=> Oxaloacetate + NADH + H+ (R00342, EC 1.1.1.37). Catalysed by malate dehydrogenase: Mext_1643.

## Further reactions
* Formate <=> CO2. Formate + NAD+ <=> H+ + CO2 + NADH (R00519, EC 1.17.1.9). Catalysed by formate dehydrogenase major subunit: Mext_4406, Mext_0389, Mext_4582; formate dehydrogenase iron-sulfur subunit: Mext_0390, Mext_4405; formate dehydrogenase subunit delta: Mext_4407; formate dehydrogenase subunit gamma: Mext_0391, Mext_4404; formate dehydrogenase beta subunit: Mext_4581.
* Oxalate => Oxalyl-CoA. ATP + Oxalate + CoA <=> AMP + Diphosphate + Oxalyl-CoA (R01558, EC 6.2.1.8). Catalysed by oxalate---CoA ligase: Mext_2140.
* Oxalyl-CoA => Formyl-CoA. Oxalyl-CoA <=> Formyl-CoA + CO2 (R01908, EC 4.1.1.8). Catalysed by oxalyl-CoA decarboxylase: Mext_1209.
* (S)-Malate => L-Malyl-CoA. ATP + (S)-Malate + CoA <=> ADP + Orthophosphate + L-Malyl-CoA (R01256, EC 6.2.1.9). Catalysed by malate-CoA ligase subunit alpha: Mext_1800; malate-CoA ligase subunit beta: Mext_1799.
* Glycolate => Glyoxylate. Glycolate + Acceptor <=> Glyoxylate + Reduced acceptor (R00476, EC 1.1.99.14). Catalysed by glycolate dehydrogenase FAD-linked subunit: Mext_0923; glycolate dehydrogenase FAD-binding subunit: Mext_4787; glycolate dehydrogenase iron-sulfur subunit: Mext_3151.
* Glycolate <=> Glyoxylate. Glycolate + NAD+ <=> Glyoxylate + NADH + H+ (R00717, EC 1.1.1.26, 1.1.1.29). Catalysed by glyoxylate reductase: Mext_0421; glycerate dehydrogenase: Mext_1796.
* L-Glutamate => L-Glutamine. ATP + L-Glutamate + Ammonia <=> ADP + Orthophosphate + L-Glutamine (R00253, EC 6.3.1.2). Catalysed by glutamine synthetase: Mext_2377, Mext_2376, Mext_3726.
* Hydroxypyruvate <=> 2-Hydroxy-3-oxopropanoate (R01394, EC 5.3.1.22). Catalysed by hydroxypyruvate isomerase: Mext_4202.
* D-Glycerate => 2-Phospho-D-glycerate. D-Glycerate + ATP <=> 2-Phospho-D-glycerate + ADP (R08572, EC 2.7.1.165). Catalysed by glycerate 2-kinase: Mext_0771, Mext_2747.
* Acetate => Acetyl-CoA. ATP + Acetate + CoA <=> AMP + Diphosphate + Acetyl-CoA (R00235, EC 6.2.1.1). Catalysed by acetyl-CoA synthetase: Mext_2562, Mext_4434.
* 4-Hydroxy-2-oxoglutarate <=> Pyruvate + Glyoxylate (R00470, EC 4.1.3.42). Catalysed by 2-dehydro-3-deoxyphosphogluconate aldolase / (4S)-4-hydroxy-2-oxoglutarate aldolase: Mext_2006.
* N-Formylderivatives => Formate. Formamide + H2O <=> Formate + Ammonia (R00524, EC 3.5.1.49). Catalysed by formamidase: Mext_1704, Mext_3375.
* meso-Tartaric acid <=> 2-Hydroxy-3-oxosuccinate. meso-Tartaric acid + NAD+ <=> 2-Hydroxy-3-oxosuccinate + NADH + H+ (R02545, EC 1.1.1.93). Catalysed by tartrate dehydrogenase/decarboxylase / D-malate dehydrogenase: Mext_4687.
* (R,R)-Tartaric acid <=> 2-Hydroxy-3-oxosuccinate. (R,R)-Tartaric acid + NAD+ <=> 2-Hydroxy-3-oxosuccinate + NADH + H+ (R06180, EC 1.1.1.93). Catalysed by tartrate dehydrogenase/decarboxylase / D-malate dehydrogenase: Mext_4687.

## Modules complete in this genome
* Propanoyl-CoA metabolism, propanoyl-CoA => succinyl-CoA (M00741)
* Glycine cleavage system (M00621)
